A KEGG organism pathway
Organism: Halomonas sp. FeN2 (Prokaryotes > Bacteria > other Gammaproteobacteria > Halomonas)
Genes are placed on KEGG's reference pathway by orthology. The organism may not use every step.
Only part of this genome's gene assignments is listed here.

[Reactions]
  Anthranilate => Anthraniloyl-CoA. ATP + Anthranilate + CoA <=> AMP + Diphosphate + Anthraniloyl-CoA (R00982, EC 6.2.1.32). Catalysed by 2-aminobenzoate-CoA ligase: KF947_19010.
  Anthraniloyl-CoA => 2-Amino-5-oxocyclohex-1-enecarbonyl-CoA. Anthraniloyl-CoA + Oxygen + 2 NADH + 2 H+ <=> 2-Amino-5-oxocyclohex-1-enecarbonyl-CoA + H2O + 2 NAD+ (R03998, EC 1.14.13.40). Catalysed by anthraniloyl-CoA monooxygenase: KF947_19035.
  Anthraniloyl-CoA => 2-Amino-5-oxocyclohex-1-enecarbonyl-CoA. Anthraniloyl-CoA + Oxygen + 2 NADPH + 2 H+ <=> 2-Amino-5-oxocyclohex-1-enecarbonyl-CoA + H2O + 2 NADP+ (R03999, EC 1.14.13.40). Catalysed by anthraniloyl-CoA monooxygenase: KF947_19035.
  Benzoyl phosphate => Benzoate. Benzoyl phosphate + H2O <=> Benzoate + Orthophosphate (R01421, EC 3.6.1.7). Catalysed by acylphosphatase: KF947_00945.
  Vanillate => 3,4-Dihydroxybenzoate. Vanillate + Oxygen + NADH + H+ <=> 3,4-Dihydroxybenzoate + NAD+ + H2O + Formaldehyde (R05274, EC 1.14.13.82). Catalysed by vanillate monooxygenase: KF947_10745.
  Links Ferulate and Feruloyl-CoA. Ferulate + CoA + ATP <=> Feruloyl-CoA + Products of ATP breakdown (R05744, EC 6.2.1.34). Catalysed by trans-feruloyl-CoA synthase: KF947_10725.
  Phenol => Catechol. Phenol + Oxygen + NADPH + H+ <=> Catechol + NADP+ + H2O (R00815, EC 1.14.13.7). Catalysed by phenol 2-monooxygenase (NADPH): KF947_09130.
  Phenol => 4-Hydroxybenzoate. 4-Hydroxybenzoate <=> Phenol + CO2 (R01238, EC 4.1.1.61). Catalysed by flavin prenyltransferase: KF947_01890.
  Benzamide => Benzoate. Benzamide + H2O <=> Benzoate + Ammonia (R05590, EC 3.5.1.4). Catalysed by amidase: KF947_09060.

[Other genes on the map]
  KF947_10705: p-hydroxycinnamoyl CoA hydratase/lyase [K18383; EC 4.1.2.61]

This pathway is Aminobenzoate degradation - Halomonas sp. FeN2.
KEGG pathway hafn00627
Class: Metabolism > Xenobiotics biodegradation and metabolism
